model_r1 (LabFisUFV/lista-GEM): Pyruvate metabolism
Organism: an organism or community that the file does not name
40 reactions and 48 genes.

- acetate + ATP + CoA → acetyl-CoA + AMP + diphosphate in the nucleus. acetyl-CoA synthetase nuclear (EC 6.2.1.1), encoded by ODQ74542.1. Included by getModelFromHomology
- 2-oxoglutarate + acetyl-CoA + H2O → CoA + H+ + homocitrate in the nucleus. homocitrate synthase (EC 2.3.3.14), encoded by ODQ74531.1. Included by getModelFromHomology
- acetaldehyde + H2O + NAD → acetate + 2 H+ + NADH in the mitochondrion. aldehyde dehydrogenase (acetylaldehyde, NAD) (EC 1.2.1.5), encoded by ODQ69191.1 or ODQ69510.1 or ODQ70419.1 or ODQ71777.1 or ODQ72007.1 or ODQ73381.1 or ODQ75322.1 or ODQ69510.1 or ODQ70419.1 or ODQ72007.1 or ODQ73381.1 or ODQ75322.1 or ODQ69191.1 or ODQ69510.1 or ODQ70419.1 or ODQ72007.1 or ODQ73381.1 or ODQ75322.1 or ODQ69191.1 or ODQ69510.1 or ODQ70419.1 or ODQ72007.1 or ODQ73381.1 or ODQ75322.1. Included by getModelFromHomology
- acetate + ATP + CoA → acetyl-CoA + AMP + diphosphate in the mitochondrion. acetyl-CoA synthetase (EC 6.2.1.1), encoded by ODQ74542.1. Included by getModelFromHomology
- 3-methyl-2-oxobutanoate + acetyl-CoA + H2O → 2-isopropylmalate + CoA + H+ in the mitochondrion. 2-isopropylmalate synthase (EC 2.3.3.13), encoded by ODQ71171.1. Included by getModelFromHomology
- 2 acetyl-CoA → acetoacetyl-CoA + CoA in the mitochondrion. acetyl-CoA C-acetyltransferase (EC 2.3.1.9), encoded by ODQ70042.1 or ODQ73140.1 or ODQ74452.1 or ODQ76795.1. Included by getModelFromHomology
- acetyl-CoA + ATP + bicarbonate → ADP + H+ + malonyl-CoA + phosphate in the mitochondrion. acetyl-Coa carboxylase (EC 6.3.4.14, 6.4.1.2), encoded by ODQ72018.1. Included by getModelFromHomology
- acetyl-CoA + H2O → acetate + CoA + H+ in the mitochondrion. acetyl-CoA hydrolase (EC 3.1.2.1), encoded by ODQ73083.1. Included by getModelFromHomology
- acetate + succinyl-CoA ⇌ acetyl-CoA + succinate in the mitochondrion. succinyl-CoA:acetate CoA transferase (EC 3.1.2.1), encoded by ODQ73083.1. Included by getModelFromHomology
- 2-oxoglutarate + acetyl-CoA + H2O → CoA + H+ + homocitrate in the mitochondrion. homocitrate synthase (EC 2.3.3.14), encoded by ODQ74531.1. Included by getModelFromHomology
- acetaldehyde + H2O + NADP(+) → acetate + 2 H+ + NADPH in the mitochondrion. aldehyde dehydrogenase (acetylaldehyde, NADP) (EC 1.2.1.5), encoded by ODQ69191.1 or ODQ69510.1 or ODQ70419.1 or ODQ71777.1 or ODQ72007.1 or ODQ73381.1 or ODQ75322.1 or ODQ69510.1 or ODQ70419.1 or ODQ72007.1 or ODQ73381.1 or ODQ75322.1 or ODQ69191.1 or ODQ69510.1 or ODQ70419.1 or ODQ72007.1 or ODQ73381.1 or ODQ75322.1 or ODQ69191.1 or ODQ69510.1 or ODQ70419.1 or ODQ72007.1 or ODQ73381.1 or ODQ75322.1. Included by getModelFromHomology
- H2O + indol-3-ylacetaldehyde + NAD → 2 H+ + indole-3-acetate + NADH in the mitochondrion. aldehyde dehydrogenase (indole-3-acetaldehyde, NAD) (EC 1.2.1.5), encoded by ODQ69191.1 or ODQ69510.1 or ODQ70419.1 or ODQ71777.1 or ODQ72007.1 or ODQ73381.1 or ODQ75322.1 or ODQ69510.1 or ODQ70419.1 or ODQ72007.1 or ODQ73381.1 or ODQ75322.1 or ODQ69191.1 or ODQ69510.1 or ODQ70419.1 or ODQ72007.1 or ODQ73381.1 or ODQ75322.1 or ODQ69191.1 or ODQ69510.1 or ODQ70419.1 or ODQ72007.1 or ODQ73381.1 or ODQ75322.1. Included by getModelFromHomology
- H2O + indol-3-ylacetaldehyde + NADP(+) → 2 H+ + indole-3-acetate + NADPH in the mitochondrion. aldehyde dehydrogenase (indole-3-acetaldehyde, NADP) (EC 1.2.1.5), encoded by ODQ69191.1 or ODQ69510.1 or ODQ70419.1 or ODQ71777.1 or ODQ72007.1 or ODQ73381.1 or ODQ75322.1 or ODQ69510.1 or ODQ70419.1 or ODQ72007.1 or ODQ73381.1 or ODQ75322.1 or ODQ69191.1 or ODQ69510.1 or ODQ70419.1 or ODQ72007.1 or ODQ73381.1 or ODQ75322.1 or ODQ69191.1 or ODQ69510.1 or ODQ70419.1 or ODQ72007.1 or ODQ73381.1 or ODQ75322.1. Included by getModelFromHomology
- 4-aminobutanal + H2O + NAD → gamma-aminobutyrate + 2 H+ + NADH in the mitochondrion. Aminobutyraldehyde dehydrogenase (EC 1.2.1.5), encoded by ODQ69191.1 or ODQ69510.1 or ODQ70419.1 or ODQ71777.1 or ODQ72007.1 or ODQ73381.1 or ODQ75322.1 or ODQ69510.1 or ODQ70419.1 or ODQ72007.1 or ODQ73381.1 or ODQ75322.1 or ODQ69191.1 or ODQ69510.1 or ODQ70419.1 or ODQ72007.1 or ODQ73381.1 or ODQ75322.1 or ODQ69191.1 or ODQ69510.1 or ODQ70419.1 or ODQ72007.1 or ODQ73381.1 or ODQ75322.1. Included by getModelFromHomology
- fumarate + H2O ⇌ (S)-malate in the mitochondrion. fumarase (EC 4.2.1.2), encoded by ODQ76133.1. Included by getModelFromHomology
- (S)-malate + NAD ⇌ H+ + NADH + oxaloacetate in the mitochondrion. malate dehydrogenase (EC 1.1.1.37), encoded by ODQ71211.1 or ODQ72602.1. Included by getModelFromHomology
- (S)-malate + NAD → CO2 + NADH + pyruvate in the mitochondrion. malic enzyme (NAD) (EC 1.1.1.38), encoded by ODQ72042.1. Included by getModelFromHomology
- CoA + NAD + pyruvate → acetyl-CoA + CO2 + NADH in the mitochondrion. pyruvate dehydrogenase (EC 1.2.4.1, 1.8.1.4, 2.3.1.12), encoded by ODQ70549.1 and ODQ74985.1 and ODQ76554.1 and ODQ71639.1 and ODQ75009.1. Included by getModelFromHomology
- (S)-malate + NADP(+) → CO2 + NADPH + pyruvate in the mitochondrion. malic enzyme (NADP) (EC 1.1.1.38), encoded by ODQ72042.1. Included by getModelFromHomology
- fumarate + H2O ⇌ (S)-malate in the cytoplasm. fumarase, cytoplasmic (EC 4.2.1.2), encoded by ODQ76133.1. Included by getModelFromHomology
- (S)-malate + NAD ⇌ H+ + NADH + oxaloacetate in the cytoplasm. malate dehydrogenase, cytoplasmic (EC 1.1.1.37), encoded by ODQ71211.1 or ODQ72602.1. Included by getModelFromHomology
- ATP + oxaloacetate → ADP + CO2 + phosphoenolpyruvate in the cytoplasm. phosphoenolpyruvate carboxykinase (EC 4.1.1.49), encoded by ODQ75488.1. Included by getModelFromHomology
- ADP + H+ + phosphoenolpyruvate → ATP + pyruvate in the cytoplasm. pyruvate kinase (EC 2.7.1.40), encoded by ODQ76269.1. Included by getModelFromHomology
- ATP + bicarbonate + pyruvate → ADP + H+ + oxaloacetate + phosphate in the cytoplasm. pyruvate carboxylase (EC 6.4.1.1), encoded by ODQ71719.1 or ODQ71781.1 or ODQ73523.1 or ODQ71719.1 or ODQ71781.1 or ODQ73523.1 or ODQ71719.1 or ODQ71781.1 or ODQ73523.1. Included by getModelFromHomology
- (R)-S-lactoylglutathione + H2O → (R)-lactate + glutathione + H+ in the mitochondrion. hydroxyacylglutathione hydrolase (EC 3.1.2.6), encoded by ODQ75914.1. Included by getModelFromHomology
- H+ + methylglyoxal + NADPH → (S)-lactaldehyde + NADP(+) in the cytoplasm. L-lactaldehyde:NADP+ 1-oxidoreductase (EC 1.1.1.-, 1.1.1.21, 1.1.1.265, 1.1.1.283), encoded by ODQ69053.1 or ODQ70211.1 or ODQ70901.1 or ODQ71493.1 or ODQ71580.1 or ODQ73518.1 or ODQ74579.1 or ODQ75295.1 or ODQ76080.1 or ODQ69632.1 or ODQ76344.1 or ODQ68886.1 or ODQ70211.1 or ODQ70901.1 or ODQ71493.1 or ODQ73518.1 or ODQ75295.1 or ODQ76080.1. Included by getModelFromHomology
- acetaldehyde + H2O + NADP(+) → acetate + 2 H+ + NADPH in the cytoplasm. aldehyde dehydrogenase (acetaldehyde, NADP) (EC 1.2.1.4), encoded by ODQ69510.1 or ODQ70419.1 or ODQ72007.1 or ODQ73381.1 or ODQ75322.1 or ODQ69191.1 or ODQ69510.1 or ODQ70419.1 or ODQ72007.1 or ODQ73381.1 or ODQ75322.1 or ODQ69191.1 or ODQ69510.1 or ODQ70419.1 or ODQ72007.1 or ODQ73381.1 or ODQ75322.1. Included by getModelFromHomology
- acetate + ATP + CoA → acetyl-CoA + AMP + diphosphate in the cytoplasm. acetyl-CoA synthetase (EC 6.2.1.1), encoded by ODQ74542.1. Included by getModelFromHomology
- 3-methyl-2-oxobutanoate + acetyl-CoA + H2O → 2-isopropylmalate + CoA + H+ in the cytoplasm. 2-isopropylmalate synthase (EC 2.3.3.13), encoded by ODQ71171.1. Included by getModelFromHomology
- 2 acetyl-CoA → acetoacetyl-CoA + CoA in the cytoplasm. acetyl-CoA C-acetyltransferase (EC 2.3.1.9), encoded by ODQ70042.1 or ODQ73140.1 or ODQ74452.1 or ODQ76795.1. Included by getModelFromHomology
- acetyl-CoA + ATP + bicarbonate → ADP + H+ + malonyl-CoA + phosphate in the cytoplasm. acetyl-CoA carboxylase, reaction (EC 6.3.4.14), encoded by ODQ75673.1 and ODQ72018.1. Included by getModelFromHomology
- acetyl-CoA + glyoxylate + H2O → (S)-malate + CoA + H+ in the cytoplasm. malate synthase (EC 2.3.3.9), encoded by ODQ71705.1. Included by getModelFromHomology
- H2O + indol-3-ylacetaldehyde + NADP(+) → 2 H+ + indole-3-acetate + NADPH in the cytoplasm. aldehyde dehydrogenase (indole-3-acetaldehyde, NADP) (EC 1.2.1.4), encoded by ODQ69510.1 or ODQ70419.1 or ODQ72007.1 or ODQ73381.1 or ODQ75322.1 or ODQ69191.1 or ODQ69510.1 or ODQ70419.1 or ODQ72007.1 or ODQ73381.1 or ODQ75322.1 or ODQ69191.1 or ODQ69510.1 or ODQ70419.1 or ODQ72007.1 or ODQ73381.1 or ODQ75322.1. Included by getModelFromHomology
- acetyl-CoA + glyoxylate + H2O → (S)-malate + CoA + H+ in the peroxisome. malate synthase (EC 2.3.3.9), encoded by ODQ71705.1. Included by getModelFromHomology
- (S)-malate + NAD ⇌ H+ + NADH + oxaloacetate in the peroxisome. malate dehydrogenase, peroxisomal (EC 1.1.1.37), encoded by ODQ71211.1 or ODQ72602.1. Included by getModelFromHomology
- dihydrolipoamide + NAD → H+ + lipoamide + NADH in the mitochondrion. glycine-cleavage complex (lipoamide) (EC 1.2.4.2, 1.4.4.2, 1.8.1.4, 2.1.2.10, 2.3.1.61), encoded by (ODQ72966.1 and ODQ76554.1 and ODQ74141.1) or (ODQ72966.1 and ODQ76554.1 and ODQ74141.1) or ODQ74141.1. Included by getModelFromHomology
- 2-oxoglutarate + H+ + lipoamide → CO2 + S(8)-succinyldihydrolipoamide in the mitochondrion. oxoglutarate dehydrogenase (lipoamide) (EC 1.2.4.2, 1.8.1.4, 2.3.1.61), encoded by ODQ72966.1 and ODQ76554.1 and ODQ74141.1. Included by getModelFromHomology
- CoA + S(8)-succinyldihydrolipoamide → dihydrolipoamide + succinyl-CoA in the mitochondrion. oxoglutarate dehydrogenase (dihydrolipoamide S-succinyltransferase) (EC 1.2.4.2, 1.8.1.4, 2.3.1.61), encoded by ODQ72966.1 and ODQ76554.1 and ODQ74141.1. Included by getModelFromHomology
- (R)-S-lactoylglutathione + H2O → (R)-lactate + glutathione + H+ in the cytoplasm. hydroxyacylglutathione hydrolase (EC 3.1.2.6), encoded by ODQ75914.1. Included by getModelFromHomology
- glutathione + methylglyoxal → (R)-S-lactoylglutathione in the cytoplasm. lactoylglutathione lyase (EC 4.4.1.5), encoded by ODQ71096.1. Identified from homology to Yarrowia lipolytica